Glycerophospholipid metabolism in Clostridioides difficile QCD 76w55 (part 1 of 2)
Subsystem of AGORA2 Clostridioides difficile QCD 76w55, a genome-scale metabolic model of Clostridioides difficile QCD 76w55, version 2.01. It holds 175 reactions and 54 genes.

reaction | equation | compartment | EC | gene rule | PMID
1,3-propanediol dehydrogenase, reversible | 3-Hydroxypropanal + H+ + NADH <-> Propane-1,3-diol + NAD+ | cytosol | 1.1.1.202 | UAA_RS0203205 or UAA_RS0203205 | -
anteisoheptadecanoyl-UDP-glucosyltransferase (monoglucosyl) | 1,2-Dianteisoheptadecanoyl-sn-glycerol + UDPglucose <-> H+ + Monoglucosyl-1,2 dianteisoheptadecanoylglycerol + UDP | cytosol | - | UAA_RS0215680 | -
anteisoheptadecanoyl-UDP-glucosyltransferase (diglucosyl) | Monoglucosyl-1,2 dianteisoheptadecanoylglycerol + UDPglucose <-> Diglucosyl-1,2 dianteisoheptadecanoylglycerol + H+ + UDP | cytosol | - | UAA_RS0215680 | -
14-methyl-hexa-decanoyl-ACP[acyl-carrier-protein] transferase | 14-methyl-hexa-decanoyl-ACP + CoA <-> acyl carrier protein + fa12coa,Anteiso-C17:0 CoA Anteisoheptadecanoyl-CoA | cytosol | 2.3.1.180 | UAA_RS0207545 or WP_009892919.1 | -
2-methylbutanoyl-CoA[acyl-carrier-protein] transferase | 2-methylbutanoyl-CoA(4-) + acyl carrier protein <-> 2-methylbutanoyl-ACP,2-methylbutyryl-ACP + CoA | cytosol | 2.3.1.180 | WP_009892919.1 or UAA_RS0207545 | -
12-methyl-tetra-decanoyl-ACP[acyl-carrier-protein] transferase | 12-methyl-tetra-decanoyl-ACP + CoA <-> acyl carrier protein + fa4coa,Anteiso-C15:0 CoA Anteisopentadecanoyl-CoA | cytosol | 2.3.1.180 | WP_009892919.1 or UAA_RS0207545 | -
2-methylpropionyl-CoA[acyl-carrier-protein] transferase | acyl carrier protein + isobutyryl-CoA(4-) <-> 2-methylpropionyl-ACP,isobutyryl-ACP + CoA | cytosol | 2.3.1.180 | WP_009892919.1 or UAA_RS0207545 | -
14-methyl-pentadecanoyl-ACP[acyl-carrier-protein] transferase | 14-methyl-pentadecanoyl-ACP + CoA <-> acyl carrier protein + fa6coa,Iso-C16:0 CoA Isohexadecanoyl-CoA | cytosol | 2.3.1.180 | WP_009892919.1 or UAA_RS0207545 | -
15-methyl-hexa-decanoyl-ACP[acyl-carrier-protein] transferase | 15-methyl-hexa-decanoyl-ACP + CoA <-> acyl carrier protein + fa11coa, Iso-C17:0 CoA Isoheptadecanoyl-CoA | cytosol | 2.3.1.180 | WP_009892919.1 or UAA_RS0207545 | -
13-methyl-tetra-decanoyl-ACP[acyl-carrier-protein] transferase | 13-methyl-tetra-decanoyl-ACP + CoA <-> acyl carrier protein + fa3coa,Iso-C15:0 CoA Isopentadecanoyl-CoA | cytosol | 2.3.1.180 | UAA_RS0207545 or WP_009892919.1 | -
12-methyl-tridecanoyl-ACP[acyl-carrier-protein] transferase | 12-methyl-tridecanoyl-ACP + CoA <-> acyl carrier protein + fa1coa,Iso-C14:0 CoA Isotetradecanoyl-CoA | cytosol | 2.3.1.180 | WP_009892919.1 or UAA_RS0207545 | -
3-methylbutanoyl-CoA[acyl-carrier-protein] transferase | acyl carrier protein + Isovaleryl-CoA <-> 3-methylbutanoyl-ACP,isovaleryl-ACP + CoA | cytosol | 2.3.1.180 | WP_009892919.1 or UAA_RS0207545 | -
hexadecanoyl-ACP[acyl-carrier-protein] transferase | CoA + Palmitoyl-ACP (n-C16:0ACP) <-> acyl carrier protein + Palmitoyl-CoA (n-C16:0CoA) | cytosol | 2.3.1.180 | UAA_RS0207545 or WP_009892919.1 | -
stearyl-ACP[acyl-carrier-protein] transferase | CoA + Octadecanoyl-ACP (n-C18:0ACP) <-> acyl carrier protein + Stearoyl-CoA (n-C18:0CoA) | cytosol | 2.3.1.180 | WP_009892919.1 or UAA_RS0207545 | -
tetradecanoyl-ACP[acyl-carrier-protein] transferase | CoA + Myristoyl-ACP (n-C14:0ACP) <-> acyl carrier protein + Tetradecanoyl-CoA (n-C14:0CoA) | cytosol | 2.3.1.180 | WP_009892919.1 or UAA_RS0207545 | -
myristoyl-1-acylglycerol-3-phosphate O-acyltransferase | 1-tetradecanoyl-sn-glycerol 3-phosphate + Tetradecanoyl-CoA (n-C14:0CoA) -> CoA + 1,2-ditetradecanoyl-sn-glycerol 3-phosphate | cytosol | 2.3.1.51 | WP_009889659.1 or KNZ77_RS08985 or UAA_RS0210780 or UAA_RS0211270 | -
CDP-diacylglycerol synthetase (n-C14:0) | CTP + H+ + 1,2-ditetradecanoyl-sn-glycerol 3-phosphate -> CDP-1,2-ditetradecanoylglycerol + Diphosphate | cytosol | 2.7.7.41 | UAA_RS0212675 or KNZ77_RS10455 | -
Phosphatidylglycerol synthase (n-C14:0) | CDP-1,2-ditetradecanoylglycerol + Glycerol 3-phosphate -> CMP + H+ + Phosphatidylglycerophosphate (ditetradecanoyl, n-C14:0) | cytosol | 2.7.8.5 | WP_009889106.1 or UAA_RS0208325 | -
phosphatidylglycerol phosphate phosphatase (n-C14:0) | H2O + Phosphatidylglycerophosphate (ditetradecanoyl, n-C14:0) -> Phosphatidylglycerol (ditetradecanoyl, n-C14:0) + phosphate | cytosol | 3.1.3.27 | UAA_RS0215470 | -
myristoyl-cardiolipin synthase | 2 Phosphatidylglycerol (ditetradecanoyl, n-C14:0) <-> cardiolipin (tetratetradecanoyl, n-C14:0) + Glycerol | cytosol | 2.7.8.- | UAA_RS0218945 or UAA_RS0202765 | -
palmitoyl-cardiolipin synthase | 2 Phosphatidylglycerol (dihexadecanoyl, n-C16:0) <-> cardiolipin (tetrahexadecanoyl, n-C16:0) + Glycerol | cytosol | 2.7.8.- | UAA_RS0218945 or UAA_RS0202765 | -
stearoyl-cardiolipin synthase | 2 Phosphatidylglycerol (dioctadecanoyl, n-C18:0) <-> cardiolipin (tetraoctadecanoyl, n-C18:0) + Glycerol | cytosol | 2.7.8.- | UAA_RS0202765 or UAA_RS0218945 | -
anteisopentadecanoyl-cardiolipin synthase | 2 Phosphatidylglycerol (12-methyl-tetradecanoyl, anteiso-C15) <-> cardiolipin (12-methyl-tetradecanoyl, anteiso-C15) + Glycerol | cytosol | 2.7.8.- | UAA_RS0218945 or UAA_RS0202765 | -
anteisoheptadecanoyl-cardiolipin synthase | 2 Phosphatidylglycerol (14-methyl-hexadecanoyl, anteiso-C17) <-> cardiolipin (14-methyl-hexadecanoyl, anteiso-C17) + Glycerol | cytosol | 2.7.8.- | UAA_RS0202765 or UAA_RS0218945 | -
isotetradecanoyl-cardiolipin synthase | 2 Phosphatidylglycerol (12-methyltridecanoyl, iso-C14) <-> cardiolipin (12-methyl-tridecanoyl, iso-C14) + Glycerol | cytosol | 2.7.8.- | UAA_RS0218945 or UAA_RS0202765 | -
isopentadecanoyl-cardiolipin synthase | 2 Phosphatidylglycerol (13-methyltetradecanoyl, iso-C15) <-> cardiolipin (13-methyl-tetradecanoyl, iso-C15) + Glycerol | cytosol | 2.7.8.- | UAA_RS0218945 or UAA_RS0202765 | -
isohexadecanoyl-cardiolipin synthase | 2 Phosphatidylglycerol (14-methylpentadecanoyl, iso-C16) <-> cardiolipin (14-methyl-pentadecanoyl, iso-C16) + Glycerol | cytosol | 2.7.8.- | UAA_RS0218945 or UAA_RS0202765 | -
isoheptadecanoyl-cardiolipin synthase | 2 Phosphatidylglycerol (15-methyl-hexadecanoyl, iso-C17) <-> cardiolipin (15-methyl-hexadecanoyl, iso-C17) + Glycerol | cytosol | 2.7.8.- | UAA_RS0218945 or UAA_RS0202765 | -
Glycerol Kinase | ATP + Glycerol -> ADP + Glycerol 3-phosphate + H+ | cytosol | 2.7.1.30 | UAA_RS0205740 or glpK or WP_009892769.1 or UAA_RS0208620 | -
glycerol-3-phosphate acyltransferase (C12:0) | Dodecanoyl-ACP (n-C12:0ACP) + Glycerol 3-phosphate -> 1-acyl-sn-glycerol 3-phosphate(2-) + acyl carrier protein | cytosol | 2.3.1.15 | plsY or (UAA_RS0207530 and UAA_RS0215175) | -
1-tetradecanoyl-sn-glycerol 3-phosphate O-acyltransferase (n-C12:0) | 1-acyl-sn-glycerol 3-phosphate(2-) + Dodecanoyl-ACP (n-C12:0ACP) -> acyl carrier protein + 1,2-didodecanoyl-sn-glycerol 3-phosphate | cytosol | 2.3.1.51 | KNZ77_RS08985 or WP_009889659.1 or UAA_RS0210780 or UAA_RS0211270 | -
CDP-diacylglycerol synthetase (n-C12:0) | CTP + H+ + 1,2-didodecanoyl-sn-glycerol 3-phosphate -> CDP-1,2-didodecanoylglycerol + Diphosphate | cytosol | 2.7.7.41 | UAA_RS0212675 or KNZ77_RS10455 | -
Phosphatidylglycerol synthase (n-C12:0) | CDP-1,2-didodecanoylglycerol + Glycerol 3-phosphate -> CMP + H+ + Phosphatidylglycerophosphate (didodecanoyl, n-C12:0) | cytosol | 2.7.8.5 | UAA_RS0208325 or WP_009889106.1 | -
phosphatidylglycerol phosphate phosphatase (n-C14:0) | H2O + Phosphatidylglycerophosphate (didodecanoyl, n-C12:0) -> Phosphatidylglycerol (didodecanoyl, n-C12:0) + phosphate | cytosol | 3.1.3.27 | UAA_RS0215470 | -
Lysophospholipase L1 (2-acylglycerophosphotidate, n-C12:0) | 1-acyl-sn-glycerol 3-phosphate(2-) + H2O -> laurate + Glycerol 3-phosphate + H+ | cytosol | 3.1.1.5 | WP_009889460.1 or WP_009889231.1 or UAA_RS0210000 or UAA_RS0204910 | -
glycerol-3-phosphate acyltransferase (C14:0) | Glycerol 3-phosphate + Myristoyl-ACP (n-C14:0ACP) -> 1-tetradecanoyl-sn-glycerol 3-phosphate + acyl carrier protein | cytosol | 2.3.1.15 | plsY or (UAA_RS0215175 and UAA_RS0207530) | -
1-tetradecanoyl-sn-glycerol 3-phosphate O-acyltransferase (n-C14:0) | 1-tetradecanoyl-sn-glycerol 3-phosphate + Myristoyl-ACP (n-C14:0ACP) -> acyl carrier protein + 1,2-ditetradecanoyl-sn-glycerol 3-phosphate | cytosol | 2.3.1.51 | KNZ77_RS08985 or WP_009889659.1 or UAA_RS0210780 or UAA_RS0211270 | -
Lysophospholipase L1 (2-acylglycerophosphotidate, n-C14:0) | 1-tetradecanoyl-sn-glycerol 3-phosphate + H2O -> Glycerol 3-phosphate + H+ + tetradecanoate (n-C14:0) | cytosol | 3.1.1.5 | WP_009889231.1 or WP_009889460.1 or UAA_RS0210000 or UAA_RS0204910 | -
glycerol-3-phosphate acyltransferase (C14:1) | Glycerol 3-phosphate + cis-tetradec-7-enoyl-[acyl-carrier protein] (n-C14:1) -> 1-tetradec-7-enoyl-sn-glycerol 3-phosphate + acyl carrier protein | cytosol | 2.3.1.15 | plsY or (UAA_RS0207530 and UAA_RS0215175) | -
1-tetradec-7-enoyl-sn-glycerol 3-phosphate O-acyltransferase (n-C14:1) | 1-tetradec-7-enoyl-sn-glycerol 3-phosphate + cis-tetradec-7-enoyl-[acyl-carrier protein] (n-C14:1) -> acyl carrier protein + 1,2-ditetradec-7-enoyl-sn-glycerol 3-phosphate | cytosol | 2.3.1.51 | UAA_RS0210780 or UAA_RS0211270 or KNZ77_RS08985 or WP_009889659.1 | -
CDP-diacylglycerol synthetase (n-C14:1) | CTP + H+ + 1,2-ditetradec-7-enoyl-sn-glycerol 3-phosphate -> CDP-1,2-ditetradec-7-enoylglycerol + Diphosphate | cytosol | 2.7.7.41 | KNZ77_RS10455 or UAA_RS0212675 | -
Phosphatidylglycerol synthase (n-C14:1) | CDP-1,2-ditetradec-7-enoylglycerol + Glycerol 3-phosphate -> CMP + H+ + Phosphatidylglycerophosphate (ditetradec-7-enoyl, n-C14:1) | cytosol | 2.7.8.5 | UAA_RS0208325 or WP_009889106.1 | -
phosphatidylglycerol phosphate phosphatase (n-C14:1) | H2O + Phosphatidylglycerophosphate (ditetradec-7-enoyl, n-C14:1) -> Phosphatidylglycerol (ditetradec-7-enoyl, n-C14:1) + phosphate | cytosol | 3.1.3.27 | UAA_RS0215470 | -
Lysophospholipase L1 (2-acylglycerophosphotidate, n-C14:1) | 1-tetradec-7-enoyl-sn-glycerol 3-phosphate + H2O -> Glycerol 3-phosphate + H+ + tetradecenoate (n-C14:1) | cytosol | 3.1.1.5 | WP_009889231.1 or WP_009889460.1 or UAA_RS0204910 or UAA_RS0210000 | -
glycerol-3-phosphate acyltransferase (C16:0) | Glycerol 3-phosphate + Palmitoyl-ACP (n-C16:0ACP) -> 1-hexadecanoyl-sn-glycerol 3-phosphate + acyl carrier protein | cytosol | 2.3.1.15 | plsY or (UAA_RS0207530 and UAA_RS0215175) | -
palmitoyl-1-acylglycerol-3-phosphate O-acyltransferase | 1-hexadecanoyl-sn-glycerol 3-phosphate + Palmitoyl-CoA (n-C16:0CoA) -> CoA + 1,2-dihexadecanoyl-sn-glycerol 3-phosphate | cytosol | 2.3.1.51 | WP_009889659.1 or KNZ77_RS08985 or UAA_RS0211270 or UAA_RS0210780 | -
CDP-diacylglycerol synthetase (n-C16:0) | CTP + H+ + 1,2-dihexadecanoyl-sn-glycerol 3-phosphate -> CDP-1,2-dihexadecanoylglycerol + Diphosphate | cytosol | 2.7.7.41 | KNZ77_RS10455 or UAA_RS0212675 | -
Phosphatidylglycerol synthase (n-C16:0) | CDP-1,2-dihexadecanoylglycerol + Glycerol 3-phosphate -> CMP + H+ + Phosphatidylglycerophosphate (dihexadecanoyl, n-C16:0) | cytosol | 2.7.8.5 | WP_009889106.1 or UAA_RS0208325 | -
phosphatidylglycerol phosphate phosphatase (n-C16:0) | H2O + Phosphatidylglycerophosphate (dihexadecanoyl, n-C16:0) -> Phosphatidylglycerol (dihexadecanoyl, n-C16:0) + phosphate | cytosol | 3.1.3.27 | UAA_RS0215470 | -
1-hexadecanoyl-sn-glycerol 3-phosphate O-acyltransferase (n-C16:0) | 1-hexadecanoyl-sn-glycerol 3-phosphate + Palmitoyl-ACP (n-C16:0ACP) -> acyl carrier protein + 1,2-dihexadecanoyl-sn-glycerol 3-phosphate | cytosol | 2.3.1.51 | UAA_RS0210780 or UAA_RS0211270 or KNZ77_RS08985 or WP_009889659.1 | -
Lysophospholipase L1 (2-acylglycerophosphotidate, n-C16:0) | 1-hexadecanoyl-sn-glycerol 3-phosphate + H2O -> Glycerol 3-phosphate + H+ + Hexadecanoate (n-C16:0) | cytosol | 3.1.1.5 | WP_009889460.1 or WP_009889231.1 or UAA_RS0210000 or UAA_RS0204910 | -
glycerol-3-phosphate acyltransferase (C16:1) | Glycerol 3-phosphate + cis-hexadec-9-enoyl-[acyl-carrier protein] (n-C16:1) -> 1-hexadec-9-enoyl-sn-glycerol 3-phosphate + acyl carrier protein | cytosol | 2.3.1.15 | plsY or (UAA_RS0207530 and UAA_RS0215175) | -
1-hexadec-7-enoyl-sn-glycerol 3-phosphate O-acyltransferase (n-C16:1) | 1-hexadec-9-enoyl-sn-glycerol 3-phosphate + cis-hexadec-9-enoyl-[acyl-carrier protein] (n-C16:1) -> acyl carrier protein + 1,2-dihexadec-9-enoyl-sn-glycerol 3-phosphate | cytosol | 2.3.1.51 | KNZ77_RS08985 or WP_009889659.1 or UAA_RS0211270 or UAA_RS0210780 | -
CDP-diacylglycerol synthetase (n-C16:1) | CTP + H+ + 1,2-dihexadec-9-enoyl-sn-glycerol 3-phosphate -> CDP-1,2-dihexadec-9-enoylglycerol + Diphosphate | cytosol | 2.7.7.41 | KNZ77_RS10455 or UAA_RS0212675 | -
Phosphatidylglycerol synthase (n-C16:1) | CDP-1,2-dihexadec-9-enoylglycerol + Glycerol 3-phosphate -> CMP + H+ + Phosphatidylglycerophosphate (dihexadec-9-enoyl, n-C16:1) | cytosol | 2.7.8.5 | WP_009889106.1 or UAA_RS0208325 | -
phosphatidylglycerol phosphate phosphatase (n-C16:1) | H2O + Phosphatidylglycerophosphate (dihexadec-9-enoyl, n-C16:1) -> Phosphatidylglycerol (dihexadec-9-enoyl, n-C16:1) + phosphate | cytosol | 3.1.3.27 | UAA_RS0215470 | -
Lysophospholipase L1 (2-acylglycerophosphotidate, n-C16:1) | 1-hexadec-9-enoyl-sn-glycerol 3-phosphate + H2O -> Glycerol 3-phosphate + H+ + Hexadecenoate (n-C16:1) | cytosol | 3.1.1.5 | WP_009889460.1 or WP_009889231.1 or UAA_RS0204910 or UAA_RS0210000 | -
glycerol-3-phosphate acyltransferase (C18:0) | Glycerol 3-phosphate + Octadecanoyl-ACP (n-C18:0ACP) -> 1-octadecanoyl-sn-glycerol 3-phosphate + acyl carrier protein | cytosol | 2.3.1.15 | plsY or (UAA_RS0215175 and UAA_RS0207530) | -
stearoyl-1-acylglycerol-3-phosphate O-acyltransferase | 1-octadecanoyl-sn-glycerol 3-phosphate + Stearoyl-CoA (n-C18:0CoA) -> CoA + 1,2-dioctadecanoyl-sn-glycerol 3-phosphate | cytosol | 2.3.1.51 | KNZ77_RS08985 or WP_009889659.1 or UAA_RS0211270 or UAA_RS0210780 | -
CDP-diacylglycerol synthetase (n-C18:0) | CTP + H+ + 1,2-dioctadecanoyl-sn-glycerol 3-phosphate -> CDP-1,2-dioctadecanoylglycerol + Diphosphate | cytosol | 2.7.7.41 | UAA_RS0212675 or KNZ77_RS10455 | -
Phosphatidylglycerol synthase (n-C18:0) | CDP-1,2-dioctadecanoylglycerol + Glycerol 3-phosphate -> CMP + H+ + Phosphatidylglycerophosphate (dioctadecanoyl, n-C18:0) | cytosol | 2.7.8.5 | UAA_RS0208325 or WP_009889106.1 | -
phosphatidylglycerol phosphate phosphatase (n-C18:0) | H2O + Phosphatidylglycerophosphate (dioctadecanoyl, n-C18:0) -> Phosphatidylglycerol (dioctadecanoyl, n-C18:0) + phosphate | cytosol | 3.1.3.27 | UAA_RS0215470 | -
Phosphatidylserine syntase (n-C18:0) | CDP-1,2-dioctadecanoylglycerol + L-serine -> CMP + H+ + phosphatidylserine (dioctadecanoyl, n-C18:0) | cytosol | 2.7.8.8 | - | -
Phosphatidylserine decarboxylase (n-C18:0) | H+ + phosphatidylserine (dioctadecanoyl, n-C18:0) -> CO2 + phosphatidylethanolamine (dioctadecanoyl, n-C18:0) | cytosol | 4.1.1.65 | - | -
1-octadecanoyl-sn-glycerol 3-phosphate O-acyltransferase (n-C18:0) | 1-octadecanoyl-sn-glycerol 3-phosphate + Octadecanoyl-ACP (n-C18:0ACP) -> acyl carrier protein + 1,2-dioctadecanoyl-sn-glycerol 3-phosphate | cytosol | 2.3.1.51 | UAA_RS0210780 or UAA_RS0211270 or WP_009889659.1 or KNZ77_RS08985 | -
Lysophospholipase L1 (2-acylglycerophosphotidate, n-C18:0) | 1-octadecanoyl-sn-glycerol 3-phosphate + H2O -> Glycerol 3-phosphate + H+ + octadecanoate (n-C18:0) | cytosol | 3.1.1.5 | UAA_RS0204910 or WP_009889460.1 or WP_009889231.1 or UAA_RS0210000 | -
glycerol-3-phosphate acyltransferase (C18:1) | Glycerol 3-phosphate + cis-octadec-11-enoyl-[acyl-carrier protein] (n-C18:1) -> 1-octadec-11-enoyl-sn-glycerol 3-phosphate + acyl carrier protein | cytosol | 2.3.1.15 | plsY or (UAA_RS0207530 and UAA_RS0215175) | -
1-octadec-7-enoyl-sn-glycerol 3-phosphate O-acyltransferase (n-C18:1) | 1-octadec-11-enoyl-sn-glycerol 3-phosphate + cis-octadec-11-enoyl-[acyl-carrier protein] (n-C18:1) -> acyl carrier protein + 1,2-dioctadec-11-enoyl-sn-glycerol 3-phosphate | cytosol | 2.3.1.51 | KNZ77_RS08985 or WP_009889659.1 or UAA_RS0210780 or UAA_RS0211270 | -
CDP-diacylglycerol synthetase (n-C18:1) | CTP + H+ + 1,2-dioctadec-11-enoyl-sn-glycerol 3-phosphate -> CDP-1,2-dioctadec-11-enoylglycerol + Diphosphate | cytosol | 2.7.7.41 | KNZ77_RS10455 or UAA_RS0212675 | -
Phosphatidylglycerol synthase (n-C18:1) | CDP-1,2-dioctadec-11-enoylglycerol + Glycerol 3-phosphate -> CMP + H+ + Phosphatidylglycerophosphate (dioctadec-11-enoyl, n-C18:1) | cytosol | 2.7.8.5 | WP_009889106.1 or UAA_RS0208325 | -
phosphatidylglycerol phosphate phosphatase (n-C18:1) | H2O + Phosphatidylglycerophosphate (dioctadec-11-enoyl, n-C18:1) -> Phosphatidylglycerol (dioctadec-11-enoyl, n-C18:1) + phosphate | cytosol | 3.1.3.27 | UAA_RS0215470 | -
Lysophospholipase L1 (2-acylglycerophosphotidate, n-C18:1) | 1-octadec-11-enoyl-sn-glycerol 3-phosphate + H2O -> Glycerol 3-phosphate + H+ + octadecenoate (n-C18:1) | cytosol | 3.1.1.5 | WP_009889460.1 or UAA_RS0204910 or WP_009889231.1 or UAA_RS0210000 | -
anteisopentadecanoyl-glycerol-3-phosphate O-acyltransferase | fa4coa,Anteiso-C15:0 CoA Anteisopentadecanoyl-CoA + Glycerol 3-phosphate + H+ -> 1-anteisopentadecanoyl-sn-glycerol 3-phosphate (12-methyl-tetradecanoyl, anteiso-C15) + CoA | cytosol | 2.3.1.15 | plsY or (UAA_RS0215175 and UAA_RS0207530) | -
anteisopentadecanoyl-1-acylglycerol-3-phosphate O-acyltransferase | 1-anteisopentadecanoyl-sn-glycerol 3-phosphate (12-methyl-tetradecanoyl, anteiso-C15) + fa4coa,Anteiso-C15:0 CoA Anteisopentadecanoyl-CoA -> CoA + H+ + 1,2-dianteisopentadecanoyl-sn-glycerol 3-phosphate (12-methyl-tetradecanoyl, anteiso-C15) | cytosol | 2.3.1.51 | KNZ77_RS08985 or WP_009889659.1 or UAA_RS0211270 or UAA_RS0210780 | -
anteisopentadecanoyl-phosphatidate cytidylyltransferase | CTP + H+ + 1,2-dianteisopentadecanoyl-sn-glycerol 3-phosphate (12-methyl-tetradecanoyl, anteiso-C15) -> CDP-1,2-dianteisopentadecanoylglycerol (12-methyl-tetradecanoyl, anteiso-C15) + Diphosphate | cytosol | 2.7.7.41 | KNZ77_RS10455 or UAA_RS0212675 | -
anteisopentadecanoyl-CDPdiacylglycerolsn-glycerol-3-phosphate 3-phosphatidyltransferase | CDP-1,2-dianteisopentadecanoylglycerol (12-methyl-tetradecanoyl, anteiso-C15) + Glycerol 3-phosphate -> CMP + H+ + Phosphatidylglycerophosphate (12-methyl-tetradecanoyl, anteiso-C15) | cytosol | 2.7.8.5 | UAA_RS0208325 or WP_009889106.1 | -
anteisopentadecanoyl-Phosphatidylglycerophosphate phosphohydrolase | H2O + Phosphatidylglycerophosphate (12-methyl-tetradecanoyl, anteiso-C15) -> Phosphatidylglycerol (12-methyl-tetradecanoyl, anteiso-C15) + phosphate | cytosol | 3.1.3.27 | UAA_RS0215470 | -
anteisoheptadecanoyl-glycerol-3-phosphate O-acyltransferase | fa12coa,Anteiso-C17:0 CoA Anteisoheptadecanoyl-CoA + Glycerol 3-phosphate -> 1-anteisoheptadecanoyl-sn-glycerol 3-phosphate (14-methyl-hexadecanoyl, anteiso-C17) + CoA | cytosol | 2.3.1.15 | plsY or (UAA_RS0215175 and UAA_RS0207530) | -
anteisoheptadecanoyl-1-acylglycerol-3-phosphate O-acyltransferase | 1-anteisoheptadecanoyl-sn-glycerol 3-phosphate (14-methyl-hexadecanoyl, anteiso-C17) + fa12coa,Anteiso-C17:0 CoA Anteisoheptadecanoyl-CoA -> CoA + 1,2-dianteisoheptadecanoyl-sn-glycerol 3-phosphate (14-methyl-hexadecanoyl, anteiso-C17) | cytosol | 2.3.1.51 | UAA_RS0211270 or UAA_RS0210780 or WP_009889659.1 or KNZ77_RS08985 | -
anteisoheptadecanoyl-phosphatidate cytidylyltransferase | CTP + H+ + 1,2-dianteisoheptadecanoyl-sn-glycerol 3-phosphate (14-methyl-hexadecanoyl, anteiso-C17) -> CDP-1,2-dianteisoheptadecanoylglycerol (14-methyl-hexadecanoyl, anteiso-C17) + Diphosphate | cytosol | 2.7.7.41 | KNZ77_RS10455 or UAA_RS0212675 | -
anteisoheptadecanoyl-CDPdiacylglycerolsn-glycerol-3-phosphate 3-phosphatidyltransferase | CDP-1,2-dianteisoheptadecanoylglycerol (14-methyl-hexadecanoyl, anteiso-C17) + Glycerol 3-phosphate -> CMP + H+ + Phosphatidylglycerophosphate (14-methyl-hexadecanoyl, anteiso-C17) | cytosol | 2.7.8.5 | WP_009889106.1 or UAA_RS0208325 | -
anteisoheptadecanoyl-Phosphatidylglycerophosphate phosphohydrolase | H2O + Phosphatidylglycerophosphate (14-methyl-hexadecanoyl, anteiso-C17) -> Phosphatidylglycerol (14-methyl-hexadecanoyl, anteiso-C17) + phosphate | cytosol | 3.1.3.27 | UAA_RS0215470 | -
anteisoheptadecanoyl-CDPdiacylglycerol-serine O-phosphatidyltransferase | CDP-1,2-dianteisoheptadecanoylglycerol (14-methyl-hexadecanoyl, anteiso-C17) + L-serine -> CMP + H+ + Phosphatidylserine (14-methyl-hexadecanoyl, anteiso-C17) | cytosol | 2.7.8.8 | - | -
anteisoheptadecanoyl-phosphatidylserine decarboxylase | H+ + Phosphatidylserine (14-methyl-hexadecanoyl, anteiso-C17) -> CO2 + Phosphatidylethanolamine (14-methyl-hexadecanoyl, anteiso-C17) | cytosol | 4.1.1.65 | - | -
isotetradecanoyl-glycerol-3-phosphate O-acyltransferase | Glycerol 3-phosphate + H+ + fa1coa,Iso-C14:0 CoA Isotetradecanoyl-CoA -> 1-isotetradecanoyl-sn-glycerol 3-phosphate (12-methyl-tridecanoyl, iso-C14) + CoA | cytosol | 2.3.1.15 | plsY or (UAA_RS0215175 and UAA_RS0207530) | -
isotetradecanoyl-1-acylglycerol-3-phosphate O-acyltransferase | 1-isotetradecanoyl-sn-glycerol 3-phosphate (12-methyl-tridecanoyl, iso-C14) + fa1coa,Iso-C14:0 CoA Isotetradecanoyl-CoA -> CoA + H+ + 1,2-diisotetradecanoyl-sn-glycerol 3-phosphate (12-methyl-tridecanoyl, iso-C14) | cytosol | 2.3.1.51 | UAA_RS0210780 or UAA_RS0211270 or KNZ77_RS08985 or WP_009889659.1 | -
isotetradecanoyl-phosphatidate cytidylyltransferase | CTP + H+ + 1,2-diisotetradecanoyl-sn-glycerol 3-phosphate (12-methyl-tridecanoyl, iso-C14) -> CDP-1,2-diisotetradecanoylglycerol (12-methyl-tridecanoyl, iso-C14) + Diphosphate | cytosol | 2.7.7.41 | KNZ77_RS10455 or UAA_RS0212675 | -
isotetradecanoyl-CDPdiacylglycerolsn-glycerol-3-phosphate 3-phosphatidyltransferase | CDP-1,2-diisotetradecanoylglycerol (12-methyl-tridecanoyl, iso-C14) + Glycerol 3-phosphate -> CMP + H+ + Phosphatidylglycerophosphate (12-methyltridecanoyl, iso-C14) | cytosol | 2.7.8.5 | UAA_RS0208325 or WP_009889106.1 | -